Path2Models BMID000000141651: One carbon pool by folate
Organism: Wigglesworthia glossinidia endosymbiont of Glossina morsitans morsitans (Yale colony)
23 reactions and 14 genes.
The model assigns no subsystems; reactions are grouped by the KEGG pathway of their KEGG reaction, so a group may be only a fragment of its pathway. Arrows are two-way because the pipeline did not curate directions.

- (6R)-5,10-methylenetetrahydrofolate + dUMP <=> dTMP + dihydrofolate(2-) in the intracellular. 5,10-Methylenetetrahydrofolate:dUMP C-methyltransferase (EC 2.1.1.45), encoded by WIGMOR_0450 or MetaCyc_GJU3_451_MONOMER. KEGG R02101.
- H(+) + NADH(2-) + dihydrofolate(2-) <=> (6S)-5,6,7,8-tetrahydrofolate + NAD(+) in the intracellular. 5,6,7,8-tetrahydrofolate:NAD+ oxidoreductase (EC 1.5.1.3), encoded by WIGMOR_0024. KEGG R00936.
- H(+) + NADH(2-) + folate <=> dihydrofolate(2-) + NAD(+) in the intracellular. dihydrofolate:NAD+ oxidoreductase (EC 1.5.1.3), encoded by WIGMOR_0024. KEGG R02235.
- H(+) + dihydrofolate(2-) + NADPH <=> NADP(+) + (6S)-5,6,7,8-tetrahydrofolate in the intracellular. 5,6,7,8-tetrahydrofolate:NADP+ oxidoreductase (EC 1.5.1.3), encoded by WIGMOR_0024 or MetaCyc_GJU3_24_MONOMER. KEGG R00939.
- H(+) + NADPH + folate <=> dihydrofolate(2-) + NADP(+) in the intracellular. dihydrofolate:NADP+ oxidoreductase (EC 1.5.1.3), encoded by WIGMOR_0024. KEGG R02236.
- (6R)-5,10-methylenetetrahydrofolate + NADP(+) <=> (6R)-5,10-methenyltetrahydrofolate + NADPH in the intracellular. 5,10-methylenetetrahydrofolate:NADP+ oxidoreductase (EC 1.5.1.5), encoded by WIGMOR_0539 or MetaCyc_GJU3_540_MONOMER. KEGG R01220.
- H2O + N(1)-(5-phospho-D-ribosyl)glycinamide(1-) + (6R)-5,10-methenyltetrahydrofolate <=> 2 H(+) + N(2)-formyl-N(1)-(5-phospho-D-ribosyl)glycinamide(2-) + (6S)-5,6,7,8-tetrahydrofolate in the intracellular. R04326 (EC 2.1.2.2), encoded by WIGMOR_0486. KEGG R04326.
- H(+) + N(2)-formyl-N(1)-(5-phospho-D-ribosyl)glycinamide(2-) + (6S)-5,6,7,8-tetrahydrofolate <=> 10-formyltetrahydrofolate(2-) + N(1)-(5-phospho-D-ribosyl)glycinamide(1-) in the intracellular. 10-Formyltetrahydrofolate:5'-phosphoribosylglycinamide formyltransferase (EC 2.1.2.2), encoded by WIGMOR_0486 or WIGMOR_0244. KEGG R04325.
- 10-formyltetrahydrofolate(2-) + 5-amino-1-(5-phospho-D-ribosyl)imidazole-4-carboxamide(2-) <=> 5-formamido-1-(5-phospho-D-ribosyl)imidazole-4-carboxamide(2-) + (6S)-5,6,7,8-tetrahydrofolate in the intracellular. 10-Formyltetrahydrofolate:5'-phosphoribosyl-5-amino-4-imidazolecarboxamide formyltransferase (EC 2.1.2.3), encoded by WIGMOR_0244 or WIGMOR_0486 or MetaCyc_GJU3_245_MONOMER. KEGG R04560.
- (6R)-5,10-methylenetetrahydrofolate + H2O + glycine <=> L-serine + (6S)-5,6,7,8-tetrahydrofolate in the intracellular. 5,10-Methylenetetrahydrofolate:glycine hydroxymethyltransferase (EC 2.1.2.1), encoded by WIGMOR_0256 or MetaCyc_GJU3_257_MONOMER. KEGG R00945.
- H2O + 10-formyltetrahydrofolate(2-) <=> H(+) + formate + (6S)-5,6,7,8-tetrahydrofolate in the intracellular. 10-Formyltetrahydrofolate amidohydrolase (EC 3.5.1.10), encoded by WIGMOR_0396 or MetaCyc_GJU3_397_MONOMER. KEGG R00944.
- ATP + formate + (6S)-5,6,7,8-tetrahydrofolate <=> 10-formyltetrahydrofolate(2-) + ADP + phosphate in the intracellular. Formate:tetrahydrofolate ligase (ADP-forming) (EC 3.5.4.9, 6.3.4.3), encoded by WIGMOR_0244 or WIGMOR_0486. KEGG R00943.
- H2O + (6R)-5,10-methenyltetrahydrofolate <=> H(+) + 10-formyltetrahydrofolate(2-) in the intracellular. 5,10-Methenyltetrahydrofolate 5-hydrolase (decyclizing) (EC 3.5.4.9, 6.3.4.3), encoded by WIGMOR_0539 or MetaCyc_GJU3_540_MONOMER. KEGG R01655.
- (6S)-5,6,7,8-tetrahydrofolate + N-formylmethionyl-tRNA(fMet) <=> 10-formyltetrahydrofolate(2-) + Met-tRNA(Met) in the intracellular. 10-Formyltetrahydrofolate:L-methionyl-tRNA N-formyltransferase (EC 2.1.2.9), encoded by WIGMOR_0263. KEGG R03940.
- 2 H(+) + 2 NADH(2-) + folate <=> (6S)-5,6,7,8-tetrahydrofolate + 2 NAD(+) in the intracellular. 5,6,7,8-tetrahydrofolate:NAD+ oxidoreductase (EC 1.5.1.3), encoded by WIGMOR_0024. KEGG R00937.
- (6R)-5,10-methylenetetrahydrofolate + NAD(+) <=> NADH(2-) + (6R)-5,10-methenyltetrahydrofolate in the intracellular. 5,10-methylenetetrahydrofolate:NAD+ oxidoreductase (EC 1.5.1.15, 1.5.1.5), encoded by WIGMOR_0539 or MetaCyc_GJU3_540_MONOMER. KEGG R01218.
- H(+) + NADH(2-) + (6R)-5,10-methylenetetrahydrofolate <=> 5-methyltetrahydrofolate(2-) + NAD(+) in the intracellular. 5-methyltetrahydrofolate:NAD+ oxidoreductase (EC 1.5.1.20), no gene assigned. KEGG R07168.
- L-methionine zwitterion + (6S)-5,6,7,8-tetrahydrofolate <=> homocysteine zwitterion + 5-methyltetrahydrofolate(2-) in the intracellular. 5-Methyltetrahydrofolate:L-homocysteine S-methyltransferase (EC 2.1.1.13, 2.1.1.14), no gene assigned. KEGG R00946.
- H(+) + 5-methyltetrahydrofolate(2-) + dimethyl sulfide <=> trimethylsulfonium + (6S)-5,6,7,8-tetrahydrofolate in the intracellular. Trimethylsulfonium:tetrahydrofolate N-methyltransferase (EC 2.1.1.19), no gene assigned. KEGG R02573.
- 2 H(+) + 2 NADPH + folate <=> 2 NADP(+) + (6S)-5,6,7,8-tetrahydrofolate in the intracellular. 5,6,7,8-tetrahydrofolate:NADP+ oxidoreductase (EC 1.5.1.3), encoded by WIGMOR_0024. KEGG R00940.
- D-alanine zwitterion + (6R)-5,10-methylenetetrahydrofolate + H2O <=> 2-methylserine zwitterion + (6S)-5,6,7,8-tetrahydrofolate in the intracellular. 5,10-Methylenetetrahydrofolate:D-alanine 2-hydroxymethyltransferase (EC 2.1.2.7), encoded by WIGMOR_0256. KEGG R01225.
- NH4(+) + dihydrolipoylprotein + (6R)-5,10-methylenetetrahydrofolate <=> (6S)-5,6,7,8-tetrahydrofolate + S(8)-aminomethyldihydrolipoylprotein in the intracellular. S-aminomethyldihydrolipoylprotein:(6S)-tetrahydrofolate aminomethyltransferase (ammonia-forming) (EC 2.1.2.10), encoded by WIGMOR_0256. KEGG R04125.
- 2 H(+) + 2 reduced ferredoxin + (6R)-5,10-methylenetetrahydrofolate <=> 2 oxidized ferredoxin + 5-methyltetrahydrofolate(2-) in the intracellular. 5-methyltetrahydrofolate:ferredoxin oxidoreductase (EC 1.5.7.1), no gene assigned. KEGG R01217.

Genes: WIGMOR_0486, WIGMOR_0244, MetaCyc_GJU3_245_MONOMER, WIGMOR_0450, MetaCyc_GJU3_451_MONOMER, WIGMOR_0256, MetaCyc_GJU3_257_MONOMER, WIGMOR_0396, MetaCyc_GJU3_397_MONOMER, WIGMOR_0024, MetaCyc_GJU3_24_MONOMER, WIGMOR_0539, MetaCyc_GJU3_540_MONOMER, WIGMOR_0263